Folate metabolism in Citrobacter amalonaticus Y19
Subsystem of AGORA2 Citrobacter amalonaticus Y19, a genome-scale metabolic model of Citrobacter amalonaticus Y19, version 2.01. It holds 25 reactions and 20 genes.

- chorismate + L-glutamine → 4-amino-4-deoxychorismate + L-glutamate in the cytosol. 4-amino-4-deoxychorismate synthase (EC 2.6.1.85), encoded by g.240294.CDS.814 or g.240294.CDS.3193 or g.240294.CDS.1488.
- 4-amino-4-deoxychorismate → 4-Aminobenzoate + H+ + Pyruvate in the cytosol. 4-aminobenzoate synthase (EC 4.1.3.38), encoded by g.240294.CDS.2473.
- 2-Amino-4-hydroxy-6-hydroxymethyl-7,8-dihydropteridine + 4-Aminobenzoate → Dihydropteroate + H2O in the cytosol. dihydropteroate synthase (EC 2.5.1.15), encoded by g.240294.CDS.630.
- ATP + Dihydropteroate + L-glutamate → ADP + 7,8-Dihydrofolate + H+ + phosphate in the cytosol. dihydrofolate synthase (EC 6.3.2.12), encoded by g.240294.CDS.2450 and g.240294.CDS.2450.
- 7,8-Dihydrofolate + NADP+ ⇌ Folate + NADPH in the cytosol. dihydrofolate reductase (EC 1.5.1.3), encoded by g.240294.CDS.1905 or g.240294.CDS.3573.
- 7,8-Dihydrofolate + H+ + NADPH ⇌ NADP+ + 5,6,7,8-Tetrahydrofolate in the cytosol. Dihydrofolate Reductase (EC 1.5.1.3), encoded by g.240294.CDS.1905 or g.240294.CDS.3573.
- ATP + L-glutamate + 5,6,7,8-Tetrahydrofolate → ADP + H+ + phosphate + Tetrahydrofolyl-[Glu](2) in the cytosol. TetrahydrofolateL-glutamate gamma-ligase (ADP-forming) (EC 6.3.2.17), encoded by g.240294.CDS.2450 and g.240294.CDS.2450.
- 5-Formiminotetrahydrofolate + L-glutamate ⇌ N-Formimidoyl-L-glutamate + H+ + 5,6,7,8-Tetrahydrofolate in the cytosol. Glutamate formiminotransferase (EC 2.1.2.5) @ Glutamate formyltransferase, encoded by g.240294.CDS.1554.
- Glycine + NAD+ + 5,6,7,8-Tetrahydrofolate → CO2 + 5,10-Methylenetetrahydrofolate + NADH + Ammonium in the cytosol. Glycine Cleavage System (EC 2.1.2.10), encoded by g.240294.CDS.1669.
- 5-Methyltetrahydrofolate + NADP+ ⇌ 2 H+ + 5,10-Methylenetetrahydrofolate + NADPH in the cytosol. methylenetetrahydrofolate reductase NADPH2 (EC 1.5.1.20), encoded by g.240294.CDS.1114.
- 5,10-Methylenetetrahydrofolate + NADP+ ⇌ 5,10-Methenyltetrahydrofolate + NADPH in the cytosol. Methylenetetrahydrofolate Dehydrogenase (NADP) (EC 1.5.1.5), encoded by g.240294.CDS.1792 and g.240294.CDS.1792.
- 5-formyltetrahydrofolate(2-) + H+ ⇌ H2O + 5,10-Methenyltetrahydrofolate in the cytosol. aminomethyltransferase, encoded by g.240294.CDS.1669.
- H2O + 5,10-Methenyltetrahydrofolate ⇌ 10-Formyltetrahydrofolate + H+ in the cytosol. Methenyltetrahydrofolate Cyclohydrolase (EC 3.5.4.9), encoded by g.240294.CDS.1792 and g.240294.CDS.1792.
- 10-Formyltetrahydrofolate + ATP + 4 L-glutamate → 10-formyltetrahydrofolate-[Glu](5) + ADP + 3 H2O + H+ + phosphate in the cytosol. Folylpolyglutamate Synthetase (10Fthf) (EC 6.3.2.17), encoded by g.240294.CDS.2450 and g.240294.CDS.2450.
- 10-Formyltetrahydrofolate + H2O → Formate + H+ + 5,6,7,8-Tetrahydrofolate in the cytosol. formyltetrahydrofolate deformylase (EC 3.5.1.10), encoded by g.240294.CDS.3539.
- 2-Amino-4-hydroxy-6-hydroxymethyl-7,8-dihydropteridine diphosphate + 4-Aminobenzoate → Dihydropteroate + Diphosphate in the cytosol. dihydropteroate synthase (EC 2.5.1.15), encoded by g.240294.CDS.630.
- 7,8-dihydroneopterin 3-triphosphate(4-) + 3 H2O → Dihydroneopterin + 2 H+ + 3 phosphate in the cytosol. alkaline phosphatase (Dihydroneopterin) (EC 3.1.3.1), encoded by g.240294.CDS.4593.
- Dihydroneopterin → 2-Amino-4-hydroxy-6-hydroxymethyl-7,8-dihydropteridine + glycolaldehyde in the cytosol. dihydroneopterin aldolase (EC 4.1.2.25), encoded by g.240294.CDS.2177.
- 2-Amino-4-hydroxy-6-hydroxymethyl-7,8-dihydropteridine + ATP → 2-Amino-4-hydroxy-6-hydroxymethyl-7,8-dihydropteridine diphosphate + AMP + H+ in the cytosol. 2-amino-4-hydroxy-6-hydroxymethyldihydropteridine diphosphokinase (EC 2.7.6.3), encoded by g.240294.CDS.3404.
- 7,8-dihydroneopterin 3-triphosphate(4-) + H2O → Dihydroneopterin monophosphate + H+ + Diphosphate in the cytosol. Dihydroneopterin triphosphate pyrophosphatase (EC 3.6.1.-), encoded by g.240294.CDS.1241.
- 5-formyltetrahydrofolate(2-) + ATP → ADP + 5,10-Methenyltetrahydrofolate + phosphate in the cytosol. 5-Formethyltetrahydrofolate Cyclo-Ligase (EC 6.3.3.2), encoded by g.240294.CDS.787.
- GTP + H2O → Formamidopyrimidine nucleoside triphosphate in the cytosol. GTP 7, 8-8, 9-Dihydrolase (EC 3.5.4.16), encoded by g.240294.CDS.2584 or g.240294.CDS.521.
- Formamidopyrimidine nucleoside triphosphate + H2O → 2,5-Diaminopyrimidine nucleoside triphosphate + Formate + H+ in the cytosol. Formamidopyrimidine Nucleoside Triphosphate 7, 8-8, 9-Dihydrolase (EC 3.5.4.16), encoded by g.240294.CDS.2584 or g.240294.CDS.521.
- 2,5-Diaminopyrimidine nucleoside triphosphate → 2,5-Diamino-6-(5-triphosphoryl-3,4-trihydroxy-2-oxopentyl)- amino-4-oxopyrimidine in the cytosol. GTP 7, 8-8, 9-Dihydrolase (EC 3.5.4.16), encoded by g.240294.CDS.2584 or g.240294.CDS.521.
- 7,8-dihydroneopterin 3-triphosphate(4-) + H2O → 2,5-Diamino-6-(5-triphosphoryl-3,4-trihydroxy-2-oxopentyl)- amino-4-oxopyrimidine in the cytosol. 2-Amino-4-Hydroxy-6- (Erythro-1, 2, 3-Trihydroxypropyl) Dihydropteridine Triphosphate 7, 8-8, 9-Dihydrolase (EC 3.5.4.16), encoded by g.240294.CDS.2584 or g.240294.CDS.521.

Genes: g.240294.CDS.2473, g.240294.CDS.814, g.240294.CDS.3193, g.240294.CDS.1488, g.240294.CDS.4593, g.240294.CDS.1905, g.240294.CDS.3573, g.240294.CDS.2450, g.240294.CDS.2177, g.240294.CDS.630, g.240294.CDS.1241, g.240294.CDS.1669, g.240294.CDS.787, g.240294.CDS.3539, g.240294.CDS.1554, g.240294.CDS.3404, g.240294.CDS.1114, g.240294.CDS.1792, g.240294.CDS.2584, g.240294.CDS.521